GCA_900475675.1 (dienerlab/2026_strain_course): ethylene biosynthesis III (microbes)
Organism: an organism or community that the file does not name
3 reactions and 2 genes.

reaction | equation | compartment | EC | gene rule | PMID
rxn00068_c0: Fe2+:NAD+ oxidoreductase | NADH + 2 fe3 → H+ + NAD + 2 Fe2+ | cytosol | 1.16.1.7 | - | -
rxn00206_c0: Superoxide:superoxide oxidoreductase | 2 H+ + 2 O2- → O2 + H2O2 | cytosol | 1.15.1.1 | LS483403_1_510 | -
rxn14382_c0: L-methionine:2-oxo-acid aminotransferase | L-Methionine + 2-Oxo acid ⇌ H+ + 4-methylthio 2-oxobutyrate + L-Amino acid | cytosol | 2.6.1.88 | LS483403_1_524 | -